SRR9206330.asm1 (Gibbons-Lab/2021_microbiome_course_data): Inositol phosphate metabolism
Organism: an organism or community that the file does not name
3 reactions and 2 genes.
The model file names no subsystems; reactions are grouped by the subsystem or pathway that their identifiers have in BiGG, VMH, KEGG or MetaCyc, so a group may be only a fragment of its pathway.

1. Myo Inositol 1 phosphate synthase (MI1PS), EC 5.5.1.4
   D-Glucose 6-phosphate -> 1D-myo-Inositol 1-phosphate  (cytosol)
   Genes: k141_239_52
   MetaNetX MNXR101571

2. 1D-myo-inositol-3-phosphate lyase (isomerizing) (MI3PS), EC 5.5.1.4
   D-Glucose 6-phosphate <-> 1D-myo-Inositol 3-phosphate  (cytosol)
   Genes: k141_239_52
   Rhea 10716, 10717; KEGG R07324; MetaNetX MNXR101575

3. 1D-myo-Inositol 3-phosphate phosphohydrolase (MI3PP), EC 3.1.3.25
   H2O + 1D-myo-Inositol 3-phosphate -> Myo-Inositol + Phosphate  (cytosol)
   Genes: k141_103_21
   Rhea 30739, 30740; KEGG R01187; MetaNetX MNXR101574